D-Glutamine and D-glutamate metabolism in Wolinella succinogenes DSM 1740
Subsystem of 273121.8 (emmamglass/PATHGENN), a genome-scale metabolic model of Wolinella succinogenes DSM 1740. It holds 4 reactions and 4 genes.
The model file names no subsystems; reactions are grouped by the subsystem or pathway that their identifiers have in BiGG, VMH, KEGG or MetaCyc, so a group may be only a fragment of its pathway.
The model names genes by KEGG entries, such as wsu:WS0809. These are probably homologs, not this organism's own genes.

1. Glutamate Racemase, EC 5.1.1.3
   L-Glutamate <-> D-Glutamate  (cytosol)
   Genes: wsu:WS0809

2. UDP-N-acetylmuramoyl-L-alanine:D-glutamate ligase(ADP-forming), EC 6.3.2.9
   UDP-N-acetylmuramoyl-L-alanine + ATP + D-Glutamate -> UDP-N-acetylmuramoyl-L-alanyl-D-glutamate + ADP + Phosphate + H+  (cytosol)
   Genes: wsu:WS2037

3. D-Glutamine amidohydrolase, EC 3.5.1.2, 3.5.1.35, 3.5.1.38
   D-Glutamine + H2O -> NH3 + D-Glutamate  (cytosol)
   Genes: hht:F506_08165

4. UDP-N-acetylmuramate:L-alanine ligase (ADP-forming), EC 6.3.2.8
   ATP + L-Alanine + UDP-MurNAc -> ADP + Phosphate + H+ + UDP-N-acetylmuramoyl-L-alanine  (cytosol)
   Genes: wsu:WS1484